1496.3072.PATRIC.KEGGprot.bhi (csbl/cdifficile_diet_interactions): Pyruvate metabolism
Organism: an organism or community that the file does not name
9 reactions and 25 genes.
The model file names no subsystems; reactions are grouped by the subsystem or pathway that their identifiers have in BiGG, VMH, KEGG or MetaCyc, so a group may be only a fragment of its pathway.
Identifiers like pdc:CDIF630_03933 are KEGG genes, often of other species, which seem to stand in for this genome's matching genes.

reaction | equation | compartment | EC | gene rule | PMID
(R)-S-Lactoylglutathione methylglyoxal-lyase (isomerizing) | (R)-S-Lactoylglutathione <-> GSH + 2-Oxopropanal | cytosol | 4.4.1.5 | pdc:CDIF630_03933 or blon:BLIJ_0295 or pdu:PDUR_27595 or efc:EFAU004_01644 or cdf:CD630_11340 | -
Glyoxalase Ii | H2O + (R)-S-Lactoylglutathione <-> D-Lactate + GSH + H+ | cytosol | 3.1.2.6 | haxi:HAALTHF_35130n or ckl:CKL_3322 or cck:Ccar_10345 or roc:HF520_14930 or aaq:AOC05_04190 or cno:NT01CX_1846 or hals:D7D81_11320 or mett:CIT01_07950 or asul:DFR86_10350 or cdc:CD196_2584 | -
D-Lactate Dehydrogenase | NAD + D-Lactate <-> NADH + Pyruvate + H+ | cytosol | 1.1.1.28 | cdf:CD630_03940 | -
Pyruvate Formate Lyase | CoA + Pyruvate <-> Acetyl-CoA + Formate | cytosol | 2.3.1.54 | pca:Pcar_1397 or cazo:G3A45_10220 or cdc:CD196_0706 or ctae:BGI42_07810 | -
'malic' enzyme | NAD + L-Malate <-> NADH + CO2 + Pyruvate | cytosol | 1.1.1.38, 1.1.1.39 | cdc:CD196_0878 | -
Ppdk | ATP + Phosphate + Pyruvate -> PPi + AMP + Phosphoenolpyruvate + 2 H+ | cytosol | 2.7.9.1 | cdc:CD196_2254 | -
NTP:pyruvate O2-phosphotransferase | NTP + Pyruvate <-> NDP + Phosphoenolpyruvate + H+ | cytosol | 2.7.1.40 | cdc:CD196_3170 | -
ATP:pyruvate, water phosphotransferase | H2O + ATP + Pyruvate -> Phosphate + AMP + Phosphoenolpyruvate + 3 H+ | cytosol | 2.7.9.2 | bsu:BSU35190 | -
Lactate Racemase | L-Lactate <-> D-Lactate | cytosol | 5.1.2.1 | cdf:CD630_11700 | -

Genes: pca:Pcar_1397, cazo:G3A45_10220, cdc:CD196_0706, ctae:BGI42_07810, pdc:CDIF630_03933, blon:BLIJ_0295, pdu:PDUR_27595, efc:EFAU004_01644, cdf:CD630_11340, haxi:HAALTHF_35130n, ckl:CKL_3322, cck:Ccar_10345, roc:HF520_14930, aaq:AOC05_04190, cno:NT01CX_1846, hals:D7D81_11320, mett:CIT01_07950, asul:DFR86_10350, cdc:CD196_2584, cdc:CD196_0878, cdf:CD630_03940, cdc:CD196_2254, bsu:BSU35190, cdf:CD630_11700, cdc:CD196_3170